One subsystem of Skeletal Muscle ['T1(81365)'] (ACabbia/tissueModels-distance), a genome-scale metabolic model of an organism or community that the file does not name: 439 reactions and 60 genes (part 1 of 3).
The model file names no subsystems; reactions are grouped by the subsystem or pathway that their identifiers have in BiGG, VMH, KEGG or MetaCyc, so a group may be only a fragment of its pathway.

1. Palmitoyl-CoA:oxygen 2-oxidoreductase Fatty acid metabolism EC:1.3.3.6 EC:1.3.99.3
   palmitoyl-CoA(4-) + coenzyme Q10 -> (E)-hexadec-2-enoyl-CoA(4-) + ubiquinol-10  (mitochondrion)
   Genes: HGNC:119 or HGNC:121 or HGNC:88 or HGNC:89 or HGNC:92

2. fatty acid beta oxidation(C16:1-->C14:1)m
   coenzyme A(4-) + FAD + H2O + (E)-hexadec-2-enoyl-CoA(4-) + NAD(1-) -> acetyl-CoA(4-) + FADH2(2-) + H+ + NADH(2-) + 7-tetradecenoylcoa  (mitochondrion)
   Genes: HGNC:4801 and HGNC:4803 and HGNC:92

3. EC:2.3.1.16
   3-oxooleoyl-CoA + coenzyme A(4-) <-> palmitoleoyl-CoA(4-) + acetyl-CoA(4-) + 4 H+  (mitochondrion)
   Genes: HGNC:83 or (HGNC:4801 and HGNC:4803)

4. RE2912
   ATP(4-) + coenzyme A(4-) + palmitoleate <-> palmitoleoyl-CoA(4-) + AMP(2-) + diphosphate(3-)  (mitochondrion)
   Genes: HGNC:16496 or HGNC:16526 or HGNC:3569 or HGNC:3570 or HGNC:3571

5. RE1531
   3-oxolinoleoyl-CoA + coenzyme A(4-) <-> cis,cis-palmito-7,10-dienoyl-CoA + acetyl-CoA(4-)  (mitochondrion)
   Genes: HGNC:4801 or HGNC:4803 or HGNC:83

6. RE1517
   cis,cis-palmito-7,10-dienoyl-CoA + FAD <-> trans,cis,cis-2,7,10-hexadecatrienoyl-CoA + FADH2(2-)  (mitochondrion)
   Genes: HGNC:88

7. RE1522
   trans,cis,cis-2,7,10-hexadecatrienoyl-CoA + H2O <-> (3S)-3-hydroxy-cis,cis-palmito-7,10-dienoyl-CoA  (mitochondrion)
   Genes: HGNC:3151 or HGNC:3247 or HGNC:4801 or HGNC:4803

8. RE1525
   (3S)-3-hydroxy-cis,cis-palmito-7,10-dienoyl-CoA + NAD(1-) <-> 3-oxo-cis,cis-7,10-hexadecadienoyl-CoA + H+ + NADH(2-)  (mitochondrion)
   Genes: HGNC:4799 or HGNC:4800 or (HGNC:4801 and HGNC:4803)

9. RE1532
   3-oxo-cis,cis-7,10-hexadecadienoyl-CoA + coenzyme A(4-) <-> cis,cis-myristo-5,8-dienoyl-CoA + acetyl-CoA(4-)  (mitochondrion)
   Genes: HGNC:4801 or HGNC:4803 or HGNC:83

10. RE1518
   cis,cis-myristo-5,8-dienoyl-CoA + FAD <-> trans-2-cis,cis-5,8-tetradecatrienoyl-CoA + FADH2(2-)  (mitochondrion)
   Genes: HGNC:88

11. RE1521
   trans-2-cis,cis-5,8-tetradecatrienoyl-CoA + H2O <-> 3(S)-hydroxy-5Z,8Z-tetradecadienoyl-CoA  (mitochondrion)
   Genes: HGNC:3151 or HGNC:3247 or HGNC:4801 or HGNC:4803

12. RE1526
   3(S)-hydroxy-5Z,8Z-tetradecadienoyl-CoA + NAD(1-) <-> 3-oxo-cis,cis-5,8-tetradecadienoyl-CoA + H+ + NADH(2-)  (mitochondrion)
   Genes: HGNC:4799 or HGNC:4800 or (HGNC:4801 and HGNC:4803)

13. RE1533
   3-oxo-cis,cis-5,8-tetradecadienoyl-CoA + coenzyme A(4-) + 4 H+ <-> (3Z,6Z)-dodecadienoyl-CoA + acetyl-CoA(4-)  (mitochondrion)
   Genes: HGNC:4801 or HGNC:4803 or HGNC:83

14. RE1573
   (3Z,6Z)-dodecadienoyl-CoA <-> (2-trans,6-cis)-dodeca-2,6-dienoyl-CoA  (mitochondrion)
   Genes: HGNC:14601 or HGNC:2703

15. RE1520
   H2O + (2-trans,6-cis)-dodeca-2,6-dienoyl-CoA <-> (3S)-3-hydroxydodec-cis-6-enoyl-CoA + 4 H+  (mitochondrion)
   Genes: HGNC:3151 or HGNC:3247 or HGNC:4801 or HGNC:4803

16. RE1527
   (3S)-3-hydroxydodec-cis-6-enoyl-CoA + NAD(1-) <-> 3-oxolaur-6-cis-enoyl-CoA + H+ + NADH(2-)  (mitochondrion)
   Genes: HGNC:4799 or HGNC:4800 or (HGNC:4801 and HGNC:4803)

17. RE1534
   3-oxolaur-6-cis-enoyl-CoA + coenzyme A(4-) + 4 H+ <-> acetyl-CoA(4-) + cis-dec-4-enoyl-CoA  (mitochondrion)
   Genes: HGNC:4801 or HGNC:4803 or HGNC:83

18. RE3006
   3-oxo-cis-8-tetradecenoyl-CoA + coenzyme A(4-) <-> cis-6-dodecenoyl-CoA + acetyl-CoA(4-)  (mitochondrion)
   Genes: HGNC:4801 or HGNC:4803 or HGNC:83

19. RE3624
   cis-6-dodecenoyl-CoA + 4 H+ + dioxygen -> hydrogen peroxide + (2-trans,6-cis)-dodeca-2,6-dienoyl-CoA  (mitochondrion)

20. fatty acid beta oxidation trans(C12:2-->C10:1)m
   coenzyme A(4-) + H2O + NAD(1-) + (2-trans,6-cis)-dodeca-2,6-dienoyl-CoA -> acetyl-CoA(4-) + 5 H+ + NADH(2-) + trans4decenoylcoa  (mitochondrion)
   Genes: HGNC:3151 and HGNC:4799 and HGNC:83

21. RE3189
   3-oxo-4(R),8-dimethyl-nonanoyl-CoA + coenzyme A(4-) <-> 2(R),6-dimethyl-heptanoyl-CoA + acetyl-CoA(4-)  (mitochondrion)
   Genes: HGNC:4801 or HGNC:4803 or HGNC:83

22. RE3191
   3-oxo-4-methyl-pentanoyl-CoA + coenzyme A(4-) <-> acetyl-CoA(4-) + isobutyryl-CoA(4-)  (mitochondrion)
   Genes: HGNC:4801 or HGNC:4803 or HGNC:83

23. EC:1.1.1.35
   (S)-3-hydroxyoleyleoyl-CoA + NAD(1-) <-> 3-oxooleoyl-CoA + H+ + NADH(2-)  (mitochondrion)
   Genes: (HGNC:3247 and HGNC:4799 and HGNC:5213) or (HGNC:3247 and HGNC:4800 and HGNC:5213)

24. RE3005
   (3S)-3-hydroxy-cis-8-tetradecenoyl-CoA + NAD(1-) <-> 3-oxo-cis-8-tetradecenoyl-CoA + H+ + NADH(2-)  (mitochondrion)
   Genes: HGNC:3247 or HGNC:4799 or HGNC:4800 or HGNC:5213

25. RE3177
   3(S)-hydroxy-4(R),8-dimethyl-nonanoyl-CoA + NAD(1-) <-> 3-oxo-4(R),8-dimethyl-nonanoyl-CoA + H+ + NADH(2-)  (mitochondrion)
   Genes: HGNC:3247 or HGNC:4799 or HGNC:4800 or HGNC:4801 or HGNC:4803 or HGNC:5213

26. RE3178
   3(S)-hydroxy-2(S),6-dimethyl-heptanoyl-CoA + NAD(1-) <-> 3-oxo-(2S)-methylisocapryloyl-CoA + H+ + NADH(2-)  (mitochondrion)
   Genes: HGNC:3247 or HGNC:4799 or HGNC:4800 or HGNC:4801 or HGNC:4803 or HGNC:5213

27. RE3190
   3-oxo-(2S)-methylisocapryloyl-CoA + coenzyme A(4-) <-> 4-methyl-pentanoyl-CoA + propionyl-CoA(4-)  (mitochondrion)
   Genes: HGNC:4801 or HGNC:4803 or HGNC:83

28. RE3186
   4-methyl-pentanoyl-CoA + FAD <-> 4-methyl-trans-2-pentenoyl-CoA + FADH2(2-)  (mitochondrion)
   Genes: HGNC:88 or HGNC:89 or HGNC:91

29. RE3194
   4-methyl-trans-2-pentenoyl-CoA + H2O <-> 3(S)-hydroxy-4-methyl-pentanoyl-CoA  (mitochondrion)
   Genes: HGNC:3151 or HGNC:3247 or HGNC:4801 or HGNC:4803

30. RE3179
   3(S)-hydroxy-4-methyl-pentanoyl-CoA + NAD(1-) <-> 3-oxo-4-methyl-pentanoyl-CoA + H+ + NADH(2-)  (mitochondrion)
   Genes: HGNC:3247 or HGNC:4799 or HGNC:4800 or HGNC:4801 or HGNC:4803 or HGNC:5213

31. electron transfer flavoprotein
   Oxidized flavoprotein + FADH2(2-) -> Reduced flavoprotein + FAD  (mitochondrion)
   Genes: HGNC:3481 and HGNC:3482

32. Electron transfer flavoprotein-ubiquinone oxidoreductase
   Reduced flavoprotein + coenzyme Q10 -> Oxidized flavoprotein + ubiquinol-10  (mitochondrion)
   Genes: HGNC:3483

33. long-chain-acyl-CoA dehydrogenase EC:1.3.99.13
   FAD + 4 H+ + oleoyl-CoA(4-) <-> (9Z,11E)-octadecadienoyl-CoA + FADH2(2-)  (mitochondrion)
   Genes: HGNC:88

34. EC:4.2.1.17
   (9Z,11E)-octadecadienoyl-CoA + H2O <-> (S)-3-hydroxyoleyleoyl-CoA  (mitochondrion)
   Genes: HGNC:3151 and HGNC:3247 and HGNC:4801

35. RE1516
   FAD + linoleoyl-CoA <-> trans,cis,cis-2,9,12-octadecatrienoyl-CoA + FADH2(2-)  (mitochondrion)
   Genes: HGNC:88

36. RE1523
   trans,cis,cis-2,9,12-octadecatrienoyl-CoA + H2O <-> (3S)-3-hydroxylinoleoyl-CoA  (mitochondrion)
   Genes: HGNC:3151 or HGNC:3247 or HGNC:4801 or HGNC:4803

37. RE0512
   (3S)-3-hydroxylinoleoyl-CoA + NAD(1-) -> 3-oxolinoleoyl-CoA + H+ + NADH(2-)  (mitochondrion)
   Genes: HGNC:3247 or HGNC:4799 or HGNC:4800 or HGNC:4801 or HGNC:4803 or HGNC:5213

38. RE3185
   2(S),6-dimethyl-heptanoyl-CoA + FAD <-> 2,6-dimethyl-trans-2-heptenoyl-CoA + FADH2(2-)  (mitochondrion)
   Genes: HGNC:88 or HGNC:89 or HGNC:91

39. RE3193
   2,6-dimethyl-trans-2-heptenoyl-CoA + H2O <-> 3(S)-hydroxy-2(S),6-dimethyl-heptanoyl-CoA  (mitochondrion)
   Genes: HGNC:3151 or HGNC:3247 or HGNC:4801 or HGNC:4803

40. fatty acid beta oxidation trans(C10:1-->C10:2)m
   FAD + trans4decenoylcoa -> cis2trans4decadienoylcoa + FADH2(2-)  (mitochondrion)
   Genes: HGNC:89

41. fatty acid beta oxidation trans(C10:2-->C10:1)m
   cis2trans4decadienoylcoa + H+ + NADPH(4-) -> trans-dec-3-enoyl-CoA(4-) + NADP(3-)  (mitochondrion)
   Genes: HGNC:2753

42. Beta oxidation fatty acid
   coenzyme A(4-) + trans-dec-3-enoyl-CoA(4-) + H2O + NAD(1-) -> acetyl-CoA(4-) + H+ + NADH(2-) + octanoyl-CoA(4-)  (mitochondrion)
   Genes: (HGNC:14601 and HGNC:4801 and HGNC:4803) or (HGNC:2703 and HGNC:4801 and HGNC:4803)

43. EC:1.3.3.6
   4 H+ + octanoyl-CoA(4-) + coenzyme Q10 -> trans-oct-2-enoyl-CoA + ubiquinol-10  (mitochondrion)
   Genes: HGNC:119 or HGNC:121

44. trans-Oct-2-enoyl-CoA reductase Fatty acid elongation in mitochondria EC:1.3.1.38
   trans-oct-2-enoyl-CoA + NADPH(4-) -> 3 H+ + NADP(3-) + octanoyl-CoA(4-)  (mitochondrion)
   Genes: HGNC:19691

45. RE3001
   trans-2-cis,cis-4,8-tetradecatrienoyl-CoA + H+ + NADPH(4-) <-> trans-3-cis-8-tetradecadienoyl-CoA + NADP(3-)  (mitochondrion)
   Genes: HGNC:2753

46. RE3003
   trans-2-cis-8-tetradecadienoyl-CoA <-> trans-3-cis-8-tetradecadienoyl-CoA  (mitochondrion)
   Genes: HGNC:14601 or HGNC:2703 or HGNC:3247

47. Beta oxidation of med/long chain fatty acid
   coenzyme A(4-) + FAD + H2O + NAD(1-) + octanoyl-CoA(4-) -> acetyl-CoA(4-) + FADH2(2-) + H+ + hexanoyl-CoA(4-) + NADH(2-)  (mitochondrion)
   Genes: (HGNC:4801 and HGNC:4803 and HGNC:88) or (HGNC:4801 and HGNC:4803 and HGNC:89)

48. EC:1.3.3.6
   4 H+ + hexanoyl-CoA(4-) + coenzyme Q10 -> trans-hex-2-enoyl-CoA + ubiquinol-10  (mitochondrion)
   Genes: HGNC:119 or HGNC:121

49. (S)-Hydroxyhexanoyl-CoA hydro-lyase Fatty acid elongation in mitochondria / Fatty acid metabolism EC:4.2.1.17
   H2O + trans-hex-2-enoyl-CoA -> (S)-3-hydroxyhexanoyl-CoA  (mitochondrion)
   Genes: HGNC:3151 and HGNC:3247 and HGNC:4801

50. (S)-Hydroxyhexanoyl-CoA:NAD+ oxidoreductase Fatty acid elongation in mitochondria / Fatty acid metabolism EC:1.1.1.211 EC:1.1.1.35
   (S)-3-hydroxyhexanoyl-CoA + NAD(1-) -> 3-oxohexanoyl-CoA + H+ + NADH(2-)  (mitochondrion)
   Genes: HGNC:4799 or (HGNC:4801 and HGNC:4803)

51. Acetyl-CoA:acetyl-CoA C-acetyltransferase Fatty acid elongation in mitochondria / Fatty acid metabolism EC:2.3.1.16
   3-oxohexanoyl-CoA + coenzyme A(4-) -> acetyl-CoA(4-) + butyryl-CoA(4-) + 4 H+  (mitochondrion)
   Genes: HGNC:83 or (HGNC:4801 and HGNC:4803)

52. transport of butyryl carnitine in the mitochondrial matrix for final hydrolysis
   O-butanoylcarnitine + coenzyme A(4-) <-> butyryl-CoA(4-) + (R)-carnitine  (mitochondrion)
   Genes: HGNC:2330

53. Facilitated diffusion
   butyryl-CoA(4-) [mitochondrion] + (R)-carnitine [cytoplasm] -> butyryl-CoA(4-) [cytoplasm] + (R)-carnitine [mitochondrion]

54. production of butyrylcarnitine
   butyryl-CoA(4-) + (R)-carnitine <-> O-butanoylcarnitine + coenzyme A(4-)  (cytoplasm)
   Genes: HGNC:18540 or HGNC:2328 or HGNC:2329

55. transport of butyryl carnitine into the extra cellular space
   O-butanoylcarnitine [cytoplasm] -> O-butanoylcarnitine [extracellular space]

56. fatty-acid--CoA ligase
   ATP(4-) + coenzyme A(4-) + (4Z,7Z,10Z,13Z,16Z,19Z)-docosahexaenoate <-> AMP(2-) + docosahexaenoyl-CoA(4-) + diphosphate(3-)  (cytoplasm)
   Genes: HGNC:3569

57. Palmitoyl-CoA:L-carnitine O-palmitoyltransferase Fatty acid metabolism EC:2.3.1.21
   (R)-carnitine + H+ + malonyl-CoA(5-) <-> O-malonylcarnitine + coenzyme A(4-)  (cytoplasm)
   Genes: HGNC:2328 and HGNC:2330

58. EC:6.2.1.3
   ATP(4-) + coenzyme A(4-) + 4 FADH2(2-) + all-cis-octadeca-6,9,12,15-tetraenoic acid -> AMP(2-) + 4 FAD + diphosphate(3-) + stearoyl-CoA(4-)  (cytoplasm)
   Genes: HGNC:10996 or HGNC:16496 or HGNC:16526 or HGNC:24174 or HGNC:3569 or HGNC:3570 or HGNC:3571

59. carnitine acyltransferase I
   (R)-carnitine + decanoyl-CoA(4-) <-> O-decanoylcarnitine + coenzyme A(4-)  (cytoplasm)
   Genes: HGNC:18540 or HGNC:2328 or HGNC:2329

60. production of decenoylcarnitine
   decenoylcoa + (R)-carnitine <-> decenoyl carnitine + coenzyme A(4-)  (cytoplasm)
   Genes: HGNC:18540 or HGNC:2328 or HGNC:2329

61. production of decadienoylcarnitine
   (R)-carnitine + (2-trans,4-cis)-deca-2,4-dienoyl-CoA <-> coenzyme A(4-) + decadienoyl carnitine + 4 H+  (cytoplasm)
   Genes: HGNC:18540 or HGNC:2328 or HGNC:2329

62. production of sebacoylcarnitine
   (R)-carnitine + sebacoylcoa <-> sebacoyl carnitine + coenzyme A(4-)  (cytoplasm)
   Genes: HGNC:18540 or HGNC:2328 or HGNC:2329

63. transport of sebacoyl carnitine into cytosol
   sebacoyl carnitine [peroxisome] <-> sebacoyl carnitine [cytoplasm]
   Genes: HGNC:1421

64. production of 3-OHdecanoylcarnitinec
   (S)-3-hydroxydecanoyl-CoA(4-) + (R)-carnitine <-> 3-hydroxydecanoylcarnitine + coenzyme A(4-)  (cytoplasm)
   Genes: HGNC:18540 or HGNC:2328 or HGNC:2329

65. transport of 3-hydroxydecanoyl carnitine into extra cellular space
   3-hydroxydecanoylcarnitine [cytoplasm] -> 3-hydroxydecanoylcarnitine [extracellular space]

66. production of dodecanoylcarnitine
   (R)-carnitine + lauroyl-CoA(4-) <-> coenzyme A(4-) + O-lauroyl-L-carnitine  (cytoplasm)
   Genes: HGNC:18540 or HGNC:2328 or HGNC:2329

67. production of dodecenoylcarnitine
   (R)-carnitine + trans-dodec-2-enoyl-CoA(4-) <-> coenzyme A(4-) + dodecenoyl carnitine  (cytoplasm)
   Genes: HGNC:18540 or HGNC:2328 or HGNC:2329

68. production of 3-OHdodecanoylcarnitinec
   (S)-3-hydroxylauroyl-CoA(4-) + (R)-carnitine <-> 3-hydroxydodecanoylcarnitine + coenzyme A(4-)  (cytoplasm)
   Genes: HGNC:18540 or HGNC:2328 or HGNC:2329

69. transport of 3-hydroxydodecanoyl carnitine into extra cellular space
   3-hydroxydodecanoylcarnitine [cytoplasm] -> 3-hydroxydodecanoylcarnitine [extracellular space]

70. production of tetradecenoylcarnitine
   (R)-carnitine + trans-tetradec-2-enoyl-CoA(4-) <-> coenzyme A(4-) + tetradecenoyl carnitine  (cytoplasm)
   Genes: HGNC:18540 or HGNC:2328 or HGNC:2329

71. production of 3-hydroxytetradecenoyl carnitine
   3-hydroxy tetradecenoyl-7-coa + (R)-carnitine <-> 3-hydroxy tetradecenoyl-7-carnitine + coenzyme A(4-)  (cytoplasm)
   Genes: HGNC:18540 or HGNC:2328 or HGNC:2329

72. excretion of C14:1-OH
   3-hydroxy tetradecenoyl-7-carnitine [cytoplasm] -> 3-hydroxy tetradecenoyl-7-carnitine [extracellular space]

73. production of tetradecadienoylcarnitine
   (R)-carnitine + tetradecadienoylcoa <-> coenzyme A(4-) + tetradecadienoyl carnitine  (cytoplasm)
   Genes: HGNC:18540 or HGNC:2328 or HGNC:2329

74. production of 3-hydroxytetradeca dienoyl carnitine
   3-hydroxy trans5,8tetradecadienoyl coa + (R)-carnitine <-> 3-hydroxy trans5,8tetradecadienoyl carnitine + coenzyme A(4-)  (cytoplasm)
   Genes: HGNC:18540 or HGNC:2328 or HGNC:2329

75. excretion of C14:2-OH
   3-hydroxy trans5,8tetradecadienoyl carnitine [cytoplasm] -> 3-hydroxy trans5,8tetradecadienoyl carnitine [extracellular space]

76. production of 3-hydroxytetradecanoylcarnitine
   (S)-3-hydroxytetradecanoyl-CoA(4-) + (R)-carnitine <-> 3-hydroxy-tetradecanoyl carnitine + coenzyme A(4-)  (cytoplasm)
   Genes: HGNC:18540 or HGNC:2328 or HGNC:2329

77. transport of 3-hydroxy-tetradecanoyl carnitine into extra cellular space
   3-hydroxy-tetradecanoyl carnitine [cytoplasm] -> 3-hydroxy-tetradecanoyl carnitine [extracellular space]

78. production of 3-hydroxyhexadecenoylcarnitine
   3-hydroxyhexadecenoylcoa + (R)-carnitine <-> 3-hydroxyhexadecenoylcarnitine + coenzyme A(4-)  (cytoplasm)
   Genes: HGNC:18540 or HGNC:2328 or HGNC:2329

79. transport of 3-hydroxyhexadecenoyl carnitine into extra cellular space
   3-hydroxyhexadecenoylcarnitine [cytoplasm] -> 3-hydroxyhexadecenoylcarnitine [extracellular space]

80. production of 3-hydroxy hexadecadienoyl carnitine
   3-hydroxy trans7,10-hexadecadienoylcoa + (R)-carnitine <-> 3-hydroxy trans7,10-hexadecadienoyl carnitine + coenzyme A(4-)  (cytoplasm)
   Genes: HGNC:18540 or HGNC:2328 or HGNC:2329

81. excretion of C16:2OH
   3-hydroxy trans7,10-hexadecadienoyl carnitine [cytoplasm] -> 3-hydroxy trans7,10-hexadecadienoyl carnitine [extracellular space]

82. production of hexadecanedioylcarnitine
   (R)-carnitine + hexadecanedioylcoa <-> Hexadecanedioic acid mono-L-carnitine ester + coenzyme A(4-)  (cytoplasm)
   Genes: HGNC:18540 or HGNC:2328 or HGNC:2329

83. production of 3-hydroxyhexadecanoylcarnitinec
   (S)-3-hydroxypalmitoyl-CoA(4-) + (R)-carnitine <-> 3-hydroxyhexadecanoylcarnitine + coenzyme A(4-)  (cytoplasm)
   Genes: HGNC:18540 or HGNC:2328 or HGNC:2329

84. transport of 3-hydroxyhexadecanoyl carnitine into extra cellular space
   3-hydroxyhexadecanoylcarnitine [cytoplasm] -> 3-hydroxyhexadecanoylcarnitine [extracellular space]

85. production of 3-hydroxyoctadecenoylcarnitinec
   3-hydroxyoctadecenoylcoa + (R)-carnitine <-> 3-hydroxy-octadecenoyl carnitine + coenzyme A(4-)  (cytoplasm)
   Genes: HGNC:18540 or HGNC:2328 or HGNC:2329

86. transport of 3-hydroxy-octadecenoyl carnitine into extra cellular space
   3-hydroxy-octadecenoyl carnitine [cytoplasm] -> 3-hydroxy-octadecenoyl carnitine [extracellular space]

87. production of 3-hydroxyoctadecadienoylcarnitine
   3-hydroxyoctadecadienoylcoa + (R)-carnitine <-> 3-hydroxyoctadecadienoylcarnitine + coenzyme A(4-)  (cytoplasm)
   Genes: HGNC:18540 or HGNC:2328 or HGNC:2329

88. transport of 3-hydroxyoctadecadienoyl carnitine into extra cellular space
   3-hydroxyoctadecadienoylcarnitine [cytoplasm] -> 3-hydroxyoctadecadienoylcarnitine [extracellular space]

89. production of 3-hydroxyoctadecanoylcarnitine
   (S)-3-Hydroxyoctadecanoyl-CoA + (R)-carnitine <-> 3-hydroxyoctadecanoyl carnitine + coenzyme A(4-)  (cytoplasm)
   Genes: HGNC:18540 or HGNC:2328 or HGNC:2329

90. transport of 3-hydroxyoctadecanoyl carnitine into extra cellular space
   3-hydroxyoctadecanoyl carnitine [cytoplasm] -> 3-hydroxyoctadecanoyl carnitine [extracellular space]

91. production of 3-hydroxybytyryl carnitinec
   (R)-3-hydroxybutanoyl-CoA(4-) + (R)-carnitine <-> 3-hydroxy butyryl carnitine + coenzyme A(4-)  (cytoplasm)
   Genes: HGNC:18540 or HGNC:2328 or HGNC:2329

92. transport of 3-hydroxy butyryl carnitine into extra cellular space
   3-hydroxy butyryl carnitine [cytoplasm] -> 3-hydroxy butyryl carnitine [extracellular space]

93. production of isovalerylcarnitine
   (R)-carnitine + isovaleryl-CoA(4-) <-> coenzyme A(4-) + isovaleryl carnitine  (cytoplasm)
   Genes: HGNC:18540 or HGNC:2328 or HGNC:2329

94. production of tiglylcarnitine
   2-methylcrotonoyl-CoA(4-) + (R)-carnitine <-> tiglyl carnitine + coenzyme A(4-)  (cytoplasm)
   Genes: HGNC:18540 or HGNC:2328 or HGNC:2329

95. transport of tiglyl carnitine into the extra cellular fluid
   tiglyl carnitine [cytoplasm] -> tiglyl carnitine [extracellular space]

96. production of hexanoylcarnitine
   (R)-carnitine + hexanoyl-CoA(4-) <-> O-hexanoylcarnitine + coenzyme A(4-)  (cytoplasm)
   Genes: HGNC:18540 or HGNC:2328 or HGNC:2329

97. transport of hexanoyl carnitine into the extra cellular fluid
   O-hexanoylcarnitine [cytoplasm] -> O-hexanoylcarnitine [extracellular space]

98. production of adipoylcarnitine
   adipoyl-CoA + (R)-carnitine <-> adipoyl carnitine + coenzyme A(4-)  (cytoplasm)
   Genes: HGNC:18540 or HGNC:2328 or HGNC:2329

99. transport of adipoyl carnitine into cytosol
   adipoyl carnitine [peroxisome] <-> adipoyl carnitine [cytoplasm]
   Genes: HGNC:1421

100. production of octanoylcarnitine
   (R)-carnitine + octanoyl-CoA(4-) <-> O-octanoyl-L-carnitine + coenzyme A(4-)  (cytoplasm)
   Genes: HGNC:18540 or HGNC:2328 or HGNC:2329

101. transport of octanoyl carnitine into the extra cellular space
   O-octanoyl-L-carnitine [cytoplasm] -> O-octanoyl-L-carnitine [extracellular space]

102. production of ocetenoylcarnitine
   trans-oct-2-enoyl-CoA + (R)-carnitine <-> octenoyl carnitine + coenzyme A(4-) + 4 H+  (cytoplasm)
   Genes: HGNC:18540 or HGNC:2328 or HGNC:2329

103. production of suberylcarnitine
   (R)-carnitine + suberylcoa <-> suberyl carnitine + coenzyme A(4-)  (cytoplasm)
   Genes: HGNC:18540 or HGNC:2328 or HGNC:2329

104. transport of suberyl carnitine into cytosol
   suberyl carnitine [peroxisome] <-> suberyl carnitine [cytoplasm]
   Genes: HGNC:1421

105. formation of dodecanedioyl carnitine
   dodecanedioylcoa + (R)-carnitine <-> dodecanedioyl carnitine + coenzyme A(4-)  (cytoplasm)
   Genes: HGNC:18540 or HGNC:2328 or HGNC:2329

106. transport of dodecanedioyl carnitine into cytosol
   dodecanedioyl carnitine [peroxisome] <-> dodecanedioyl carnitine [cytoplasm]
   Genes: HGNC:1421

107. malonylcoa-->malonylcarnitine
   (R)-carnitine + malonyl-CoA(5-) <-> malonyl carnitine + coenzyme A(4-)  (cytoplasm)
   Genes: HGNC:18540 or HGNC:2328 or HGNC:2329

108. succ-->C4DCc
   (R)-carnitine + succinyl-CoA(5-) <-> succinyl carnitine + coenzyme A(4-)  (cytoplasm)
   Genes: HGNC:18540 or HGNC:2328 or HGNC:2329

109. transport of succinyl carnitine into cytosol
   succinyl carnitine [peroxisome] <-> succinyl carnitine [cytoplasm]
   Genes: HGNC:1421

110. production of glutaryl carnitine
   (R)-carnitine + glutaryl-CoA(5-) + H+ <-> glutaryl carnitine + coenzyme A(4-)  (cytoplasm)
   Genes: HGNC:18540 or HGNC:2328 or HGNC:2329

111. transport of glutaryl carnitine into the extra cellular fluid
   glutaryl carnitine [cytoplasm] -> glutaryl carnitine [extracellular space]

112. (3-hydroxyisovalerylcoa-->3-hydroxyisovalerylcarnitine)c
   3-hydroxyisovaleryl-CoA + (R)-carnitine <-> 3-hydroxy-isovaleryl carnitine + coenzyme A(4-) + 4 H+  (cytoplasm)
   Genes: HGNC:18540 or HGNC:2328 or HGNC:2329

113. transport of 3-hydroxy-isovaleryl carnitine into extra cellular space
   3-hydroxy-isovaleryl carnitine [cytoplasm] -> 3-hydroxy-isovaleryl carnitine [extracellular space]

114. transport of 11-octadecenoyl carnitine into the mitochondrial matrix
   (R)-carnitine + (11E)-octadecenoyl-CoA(4-) <-> coenzyme A(4-) + 11Z-Octadecenylcarnitine  (cytoplasm)

115. transport of Octadecenoyl-CoA into mitochondrial matrix
   (R)-carnitine + oleoyl-CoA(4-) <-> coenzyme A(4-) + octadecenoyl carnitine (hypothetical, position of double bond unknown)  (cytoplasm)
   Genes: HGNC:18540 or HGNC:2328 or HGNC:2329

116. activation of sebacic acidd
   ATP(4-) + coenzyme A(4-) + sebacic acid -> AMP(2-) + diphosphate(3-) + sebacoylcoa  (cytoplasm)

117. transport of Octadecenoyl-CoA into mitochondrial matrix
   octadecenoyl carnitine (hypothetical, position of double bond unknown) [cytoplasm] <-> octadecenoyl carnitine (hypothetical, position of double bond unknown) [mitochondrion]
   Genes: HGNC:1421

118. transport of Octadecenoyl-CoA into mitochondrial matrix
   coenzyme A(4-) + octadecenoyl carnitine (hypothetical, position of double bond unknown) <-> (R)-carnitine + oleoyl-CoA(4-)  (mitochondrion)
   Genes: HGNC:2330

119. Palmitoyl-CoA:L-carnitine O-palmitoyltransferase Fatty acid metabolism EC:2.3.1.21
   (R)-carnitine + H+ + malonyl-CoA(5-) <-> O-malonylcarnitine + coenzyme A(4-)  (mitochondrion)
   Genes: HGNC:2330 or HGNC:2342

120. Beta oxidation  fatty acid
   5 coenzyme A(4-) + 4 FAD + 5 H2O + 5 NAD(1-) + trans-2-octadecenoyl-CoA -> 5 acetyl-CoA(4-) + 4 FADH2(2-) + 5 H+ + 5 NADH(2-) + octanoyl-CoA(4-)  (mitochondrion)
   Genes: HGNC:89 or HGNC:90

121. Beta oxidation of fatty acid
   5 coenzyme A(4-) + 3 FAD + 5 H2O + linoleoyl-CoA + 5 NAD(1-) -> 5 acetyl-CoA(4-) + 3 FADH2(2-) + 5 H+ + 5 NADH(2-) + octanoyl-CoA(4-)  (mitochondrion)
   Genes: HGNC:89 or HGNC:90

122. Beta oxidation of fatty acid
   5 coenzyme A(4-) + 5 H2O + gamma-linolenoyl-CoA(4-) + 5 NAD(1-) + 2 dioxygen -> 5 acetyl-CoA(4-) + 2 hydrogen peroxide + 5 H+ + 5 NADH(2-) + octanoyl-CoA(4-)  (mitochondrion)
   Genes: HGNC:89 or HGNC:90

123. fatty acid beta oxidation(C20-->C18)m
   icosanoyl-CoA + coenzyme A(4-) + FAD + H2O + NAD(1-) -> acetyl-CoA(4-) + FADH2(2-) + H+ + NADH(2-) + stearoyl-CoA(4-)  (mitochondrion)
   Genes: (HGNC:21497 and HGNC:4801 and HGNC:4803) or (HGNC:30211 and HGNC:4801 and HGNC:4803) or (HGNC:4801 and HGNC:4803 and HGNC:88) or (HGNC:4801 and HGNC:4803 and HGNC:92)

124. fatty acid beta oxidation(C18-->C18OH)m
   FAD + H2O + stearoyl-CoA(4-) -> (S)-3-Hydroxyoctadecanoyl-CoA + FADH2(2-)  (mitochondrion)
   Genes: HGNC:4801 and HGNC:92

125. transport of (S)-3-Hydroxyoctadecanoyl-CoA from mitochondria into the cytosol
   (S)-3-Hydroxyoctadecanoyl-CoA [mitochondrion] <-> (S)-3-Hydroxyoctadecanoyl-CoA [cytoplasm]
   Genes: HGNC:2690

126. Beta oxidation of fatty acid
   coenzyme A(4-) + all-cis-icosa-8,11,14-trienoyl-CoA + FAD + H2O + NAD(1-) -> acetyl-CoA(4-) + FADH2(2-) + H+ + gamma-linolenoyl-CoA(4-) + NADH(2-)  (mitochondrion)
   Genes: (HGNC:21497 and HGNC:4801 and HGNC:4803) or (HGNC:30211 and HGNC:4801 and HGNC:4803) or (HGNC:4801 and HGNC:4803 and HGNC:88) or (HGNC:4801 and HGNC:4803 and HGNC:92)

127. fatty acid beta oxidation(C18:3-->C16:3)gm
   coenzyme A(4-) + FAD + H2O + gamma-linolenoyl-CoA(4-) + NAD(1-) -> 4,7,10-hexadecatrienoylcoa + acetyl-CoA(4-) + FADH2(2-) + H+ + NADH(2-)  (mitochondrion)
   Genes: HGNC:4801 and HGNC:4803 and HGNC:92

128. fatty acid beta oxidation(C16:3-->C16:4)gm
   4,7,10-hexadecatrienoylcoa + FAD -> FADH2(2-) + 2,4,7,10-hexadecatetraenoylcoa  (mitochondrion)
   Genes: HGNC:92

129. fatty acid beta oxidation(C16:4-->C16:3)gm
   H+ + 2,4,7,10-hexadecatetraenoylcoa + NADPH(4-) -> 3,7,10-hexadecatrienoylcoa + NADP(3-)  (mitochondrion)
   Genes: HGNC:2753

130. isomerization(C16:3)gm
   3,7,10-hexadecatrienoylcoa -> 2,7,10-hexadecatrienoylcoa  (mitochondrion)
   Genes: HGNC:2703

131. fatty acid beta oxidation(C16:3-->C14:2)gm
   2,7,10-hexadecatrienoylcoa + coenzyme A(4-) + H2O + NAD(1-) -> acetyl-CoA(4-) + H+ + NADH(2-) + (3E,5Z)-tetradecadienoyl-CoA(4-)  (mitochondrion)
   Genes: HGNC:4801 and HGNC:4803

132. fatty acid beta oxidation(C14:2-->C14:2OH)m
   FAD + H2O + (3E,5Z)-tetradecadienoyl-CoA(4-) -> 3-hydroxy trans5,8tetradecadienoyl coa + FADH2(2-)  (mitochondrion)
   Genes: HGNC:4801 and HGNC:92

133. transport of 3-hydroxytetradeca dienoyl coa from mitochondria into cytosol
   3-hydroxy trans5,8tetradecadienoyl coa [mitochondrion] <-> 3-hydroxy trans5,8tetradecadienoyl coa [cytoplasm]
   Genes: HGNC:2690

134. fatty acid beta oxidation trans(C14:2-->C12:2)m
   coenzyme A(4-) + FAD + H2O + NAD(1-) + (3E,5Z)-tetradecadienoyl-CoA(4-) -> acetyl-CoA(4-) + FADH2(2-) + H+ + NADH(2-) + (3Z,6Z)-dodecadienoyl-CoA(4-)  (mitochondrion)
   Genes: HGNC:4801 and HGNC:4803 and HGNC:92

135. isomerization(C12:2)m
   4 H+ + (3Z,6Z)-dodecadienoyl-CoA(4-) -> 2,6-dodecadienoylcoa  (mitochondrion)
   Genes: HGNC:2703

136. fatty acid beta oxidation(C12:2-->C10:1)m
   2,6-dodecadienoylcoa + coenzyme A(4-) + H2O + NAD(1-) -> acetyl-CoA(4-) + cis-dec-4-enoyl-CoA + H+ + NADH(2-)  (mitochondrion)
   Genes: HGNC:3151 and HGNC:4799 and HGNC:83

137. RE3626
   cis-dec-4-enoyl-CoA + dioxygen -> (2-trans,4-cis)-deca-2,4-dienoyl-CoA + hydrogen peroxide  (mitochondrion)

138. reduction(C10:2-->C10:1)m
   (2-trans,4-cis)-deca-2,4-dienoyl-CoA + NADPH(4-) -> trans-dec-3-enoyl-CoA(4-) + 3 H+ + NADP(3-)  (mitochondrion)
   Genes: HGNC:2753

139. fatty acid beta oxidation(C10:1-->C10:2)m
   cis-dec-4-enoyl-CoA + FAD -> (2-trans,4-cis)-deca-2,4-dienoyl-CoA + FADH2(2-)  (mitochondrion)
   Genes: HGNC:119 or HGNC:89

140. isomerization trans(C12:2)m
   4 H+ + (3Z,6Z)-dodecadienoyl-CoA(4-) -> (2-trans,6-cis)-dodeca-2,6-dienoyl-CoA  (mitochondrion)
   Genes: HGNC:2703

141. Beta oxidation of long chain fatty acid
   coenzyme A(4-) + FAD + H2O + gamma-linolenoyl-CoA(4-) + NAD(1-) -> acetyl-CoA(4-) + C16:3 fatty acyl-coa, derived from C18:3 + FADH2(2-) + H+ + NADH(2-)  (mitochondrion)
   Genes: (HGNC:21497 and HGNC:4801 and HGNC:4803) or (HGNC:4801 and HGNC:4803 and HGNC:88) or (HGNC:4801 and HGNC:4803 and HGNC:89) or (HGNC:4801 and HGNC:4803 and HGNC:92)

142. Beta oxidation of long chain fatty acid
   C16:3 fatty acyl-coa, derived from C18:3 + coenzyme A(4-) + FAD + H2O + NAD(1-) + NADPH(4-) -> acetyl-CoA(4-) + C14:2 fatty acyl-coa, derived from C18:3 + FADH2(2-) + NADH(2-) + NADP(3-)  (mitochondrion)
   Genes: (HGNC:14601 and HGNC:21497 and HGNC:2753 and HGNC:4801 and HGNC:4803) or (HGNC:14601 and HGNC:2753 and HGNC:4801 and HGNC:4803 and HGNC:88) or (HGNC:14601 and HGNC:2753 and HGNC:4801 and HGNC:4803 and HGNC:89) or (HGNC:14601 and HGNC:2753 and HGNC:4801 and HGNC:4803 and HGNC:92) or (HGNC:21497 and HGNC:2703 and HGNC:2753 and HGNC:4801 and HGNC:4803) or (HGNC:2703 and HGNC:2753 and HGNC:4801 and HGNC:4803 and HGNC:88) or (HGNC:2703 and HGNC:2753 and HGNC:4801 and HGNC:4803 and HGNC:89) or (HGNC:2703 and HGNC:2753 and HGNC:4801 and HGNC:4803 and HGNC:92)

143. Beta oxidation of long chain fatty acid
   C14:2 fatty acyl-coa, derived from C18:3 + coenzyme A(4-) + FAD + H2O + NAD(1-) -> acetyl-CoA(4-) + C12:2 fatty acyl-coa, derived from C18:3 + FADH2(2-) + H+ + NADH(2-)  (mitochondrion)
   Genes: (HGNC:21497 and HGNC:4801 and HGNC:4803) or (HGNC:4801 and HGNC:4803 and HGNC:88) or (HGNC:4801 and HGNC:4803 and HGNC:89) or (HGNC:4801 and HGNC:4803 and HGNC:92)

144. Beta oxidation of long chain fatty acid
   C12:2 fatty acyl-coa, derived from C18:3 + coenzyme A(4-) + H2O + NAD(1-) -> acetyl-CoA(4-) + cis-dec-4-enoyl-CoA + H+ + NADH(2-)  (mitochondrion)
   Genes: (HGNC:14601 and HGNC:4801 and HGNC:4803) or (HGNC:2703 and HGNC:4801 and HGNC:4803)

145. Beta oxidation of fatty acid
   cis-dec-4-enoyl-CoA + coenzyme A(4-) + FAD + H2O + NAD(1-) + NADPH(4-) -> acetyl-CoA(4-) + FADH2(2-) + NADH(2-) + NADP(3-) + octanoyl-CoA(4-)  (mitochondrion)
   Genes: (HGNC:14601 and HGNC:2753 and HGNC:4801 and HGNC:4803 and HGNC:88) or (HGNC:14601 and HGNC:2753 and HGNC:4801 and HGNC:4803 and HGNC:89) or (HGNC:14601 and HGNC:2753 and HGNC:4801 and HGNC:4803 and HGNC:92) or (HGNC:2703 and HGNC:2753 and HGNC:4801 and HGNC:4803 and HGNC:88) or (HGNC:2703 and HGNC:2753 and HGNC:4801 and HGNC:4803 and HGNC:89) or (HGNC:2703 and HGNC:2753 and HGNC:4801 and HGNC:4803 and HGNC:92)

146. Beta oxidation of fatty acid
   coenzyme A(4-) + H2O + NAD(1-) + (5Z,8Z,11Z,14Z,17Z)-icosapentaenoyl-CoA(4-) -> acetyl-CoA(4-) + H+ + NADH(2-) + (6Z,9Z,12Z,15Z)-octadecatetraenoyl-CoA(4-)  (mitochondrion)
   Genes: HGNC:89 or HGNC:90

147. fatty acid beta oxidation(C18:4-->C16:4)m
   coenzyme A(4-) + FAD + H2O + NAD(1-) + (6Z,9Z,12Z,15Z)-octadecatetraenoyl-CoA(4-) -> 4,7,10,13-hexadecatetraenoylcoa + acetyl-CoA(4-) + FADH2(2-) + H+ + NADH(2-)  (mitochondrion)
   Genes: HGNC:4801 and HGNC:4803 and HGNC:92

148. fatty acid beta oxidation(C16:4-->C16:5)m
   4,7,10,13-hexadecatetraenoylcoa + FAD -> FADH2(2-) + 2,4,7,10,13-hexadecapentenoylcoa  (mitochondrion)
   Genes: HGNC:92

149. fatty acid beta oxidation (C16:5-->C16:4)m
   H+ + 2,4,7,10,13-hexadecapentenoylcoa + NADPH(4-) -> 3,7,10,13-hexadecatetraenoylcoa + NADP(3-)  (mitochondrion)
   Genes: HGNC:2753

150. isomerization(C16:4)m
   3,7,10,13-hexadecatetraenoylcoa -> 2,7,10,13-hexadecatetraenoylcoa  (mitochondrion)
   Genes: HGNC:2703

151. fatty acid beta oxidation(C16:4-->C14:3)m
   2,7,10,13-hexadecatetraenoylcoa + coenzyme A(4-) + H2O + NAD(1-) -> 5,8,11-tetradecatrienoylcoa + acetyl-CoA(4-) + H+ + NADH(2-)  (mitochondrion)
   Genes: HGNC:4801 and HGNC:4803

152. fatty acid beta oxidation(C14:3-->C12:3)m
   5,8,11-tetradecatrienoylcoa + coenzyme A(4-) + FAD + H2O + NAD(1-) -> 3,6,9-dodecatrienoylcoa + acetyl-CoA(4-) + FADH2(2-) + H+ + NADH(2-)  (mitochondrion)
   Genes: HGNC:4801 and HGNC:4803 and HGNC:92

153. isomerization(C12:3)m
   3,6,9-dodecatrienoylcoa -> 2,6,9-dodecatrienoylcoa  (mitochondrion)
   Genes: HGNC:2703

154. fatty acid beta oxidation(C12:3-->C10:2)m
   2,6,9-dodecatrienoylcoa + coenzyme A(4-) + H2O + NAD(1-) -> acetyl-CoA(4-) + 4,7-decadienoylcoa + H+ + NADH(2-)  (mitochondrion)
   Genes: HGNC:3151 and HGNC:4799 and HGNC:83

155. fatty acid beta oxidation(C10:2-->C10:3)m
   4,7-decadienoylcoa + FAD -> 2,4,7-decatrienoylcoa + FADH2(2-)  (mitochondrion)
   Genes: HGNC:89

156. fatty acid beta oxidation(C10:3-->C10:2)m
   2,4,7-decatrienoylcoa + H+ + NADPH(4-) -> 3,7-decadienoylcoa + NADP(3-)  (mitochondrion)
   Genes: HGNC:2753

157. isomerization(C10:2)m
   3,7-decadienoylcoa -> 2,7-decadienoylcoa  (mitochondrion)
   Genes: HGNC:2703

158. fatty acid beta oxidation(C10:2-->C8:1)m
   2,7-decadienoylcoa + coenzyme A(4-) + H2O + NAD(1-) -> acetyl-CoA(4-) + H+ + NADH(2-) + 5-octenoylcoa  (mitochondrion)
   Genes: HGNC:3151 and HGNC:4799 and HGNC:83

159. fatty acid beta oxidation(C8:1-->C6:1)m
   coenzyme A(4-) + FAD + H2O + NAD(1-) + 5-octenoylcoa -> acetyl-CoA(4-) + FADH2(2-) + H+ + 3-hexenoylcoa + NADH(2-)  (mitochondrion)
   Genes: HGNC:3151 and HGNC:4799 and HGNC:83 and HGNC:89

160. isomerization(C6:1)m
   4 H+ + 3-hexenoylcoa -> trans-hex-2-enoyl-CoA  (mitochondrion)
   Genes: HGNC:2703

161. fatty acid beta oxidation(C6:1-->C4:0)m
   coenzyme A(4-) + H2O + trans-hex-2-enoyl-CoA + NAD(1-) -> acetyl-CoA(4-) + butyryl-CoA(4-) + 5 H+ + NADH(2-)  (mitochondrion)
   Genes: HGNC:3151 and HGNC:4799 and HGNC:83

162. Beta oxidation of med/long chain fatty acid
   butyryl-CoA(4-) + coenzyme A(4-) + FAD + H2O + NAD(1-) -> 2 acetyl-CoA(4-) + FADH2(2-) + H+ + NADH(2-)  (mitochondrion)
   Genes: (HGNC:4801 and HGNC:4803 and HGNC:88) or (HGNC:4801 and HGNC:4803 and HGNC:89) or (HGNC:4801 and HGNC:4803 and HGNC:90)

163. Beta oxidation of fatty acid
   coenzyme A(4-) + FAD + H2O + NAD(1-) + (6Z,9Z,12Z,15Z)-octadecatetraenoyl-CoA(4-) -> acetyl-CoA(4-) + C16:4 fatty acyl-coa, derived from C18:4 + FADH2(2-) + H+ + NADH(2-)  (mitochondrion)
   Genes: (HGNC:21497 and HGNC:4801 and HGNC:4803) or (HGNC:4801 and HGNC:4803 and HGNC:88) or (HGNC:4801 and HGNC:4803 and HGNC:89) or (HGNC:4801 and HGNC:4803 and HGNC:92)

164. Beta oxidation of fatty acid
   C16:4 fatty acyl-coa, derived from C18:4 + coenzyme A(4-) + FAD + H2O + NAD(1-) + NADPH(4-) -> acetyl-CoA(4-) + C14:3 fatty acyl-coa, derived from C18:3 + FADH2(2-) + NADH(2-) + NADP(3-)  (mitochondrion)
   Genes: (HGNC:14601 and HGNC:21497 and HGNC:2753 and HGNC:4801 and HGNC:4803) or (HGNC:14601 and HGNC:2753 and HGNC:4801 and HGNC:4803 and HGNC:88) or (HGNC:14601 and HGNC:2753 and HGNC:4801 and HGNC:4803 and HGNC:89) or (HGNC:14601 and HGNC:2753 and HGNC:4801 and HGNC:4803 and HGNC:92) or (HGNC:21497 and HGNC:2703 and HGNC:2753 and HGNC:4801 and HGNC:4803) or (HGNC:2703 and HGNC:2753 and HGNC:4801 and HGNC:4803 and HGNC:88) or (HGNC:2703 and HGNC:2753 and HGNC:4801 and HGNC:4803 and HGNC:89) or (HGNC:2703 and HGNC:2753 and HGNC:4801 and HGNC:4803 and HGNC:92)

Subsystem: Fatty acid oxidation